Tryptophan metabolism in an organism or community that the file does not name
Subsystem of 1080_or_mb1_mdr_rdr_dp_mb2_lib_bz_fix (JorgeAEP/JorgeEspejel_MasterThesis), a genome-scale metabolic model of an organism or community that the file does not name. It holds 3 reactions and 5 genes.
The model file names no subsystems; reactions are grouped by the subsystem or pathway that their identifiers have in BiGG, VMH, KEGG or MetaCyc, so a group may be only a fragment of its pathway.

1. Aldehyde dehydrogenase (indole-3-acetaldehyde, NAD) (ALDD20x), EC 1.2.1.3
   H2O + Indole 3 acetaldehyde + NAD+ => 2 H+ + Indole 3 acetate + NADH  (cytosol)
   Genes: NOCFIE_01257 or NOCFIE_01435 or NOCFIE_03625

2. ODH2E
   2 Oxoadipate + CoA + NAD+ => CO2 + Glutaryl-CoA mitochondria + NADH  (cytosol)
   Genes: NOCFIE_03343

3. Tryptophan transaminase (TRPTA), EC 2.6.1.27
   2-Oxoglutarate + L-Tryptophan <=> L-Glutamate + Indolepyruvate  (cytosol)
   Genes: NOCFIE_03922

Genes: NOCFIE_01257, NOCFIE_01435, NOCFIE_03625, NOCFIE_03343, NOCFIE_03922